Lreu_ATCC53608 (Lactobacillus_reuteri_MM41A_GEM): Purine and Pyrimidine Biosynthesis
Organism: Limosilactobacillus reuteri
22 reactions and 36 genes.
The model file names no subsystems; reactions are grouped by the subsystem or pathway that their identifiers have in BiGG, VMH, KEGG or MetaCyc, so a group may be only a fragment of its pathway.

1. Phosphoribosylaminoimidazole carboxylase (mutase rxn), EC 5.4.99.18
   5-amino-1-(5-phospho-D-ribosyl)imidazole-4-carboxylate <-> 5-phosphoribosyl-5-carboxyaminoimidazole  (cytosol)
   Genes: LRATCC53608_RS09310
   Rhea 13193, 13194; KEGG R07405; MetaNetX MNXR95645

2. Aspartate carbamoyltransferase, EC 2.1.3.2
   L-Aspartate + Carbamoyl phosphate -> N-Carbamoyl-L-aspartate + H+ + Phosphate  (cytosol)
   Genes: (b4244_missing and LRATCC53608_RS09370) or LRATCC53608_RS09370
   Rhea 20013, 20014; KEGG R01397; MetaNetX MNXR96080

3. Dihydroorotase, EC 3.5.2.3
   (S)-Dihydroorotate + H2O <-> N-Carbamoyl-L-aspartate + H+  (cytosol)
   Genes: LRATCC53608_RS09365
   Rhea 24296, 24297; KEGG R01993; MetaNetX MNXR97428

4. CTP synthase (glutamine), EC 6.3.4.2
   ATP + L-Glutamine + H2O + UTP -> ADP + CTP + L-Glutamate + 2 H+ + Phosphate  (cytosol)
   Genes: LRATCC53608_RS08775 or LRATCC53608_RS09595
   Rhea 26426, 26427; KEGG R00573; MetaNetX MNXR96945

5. Dihydoorotic acid dehydrogenase  irreversible, EC 1.3.99.11
   (S)-Dihydroorotate + O2 <-> Hydrogen peroxide + Orotate  (cytosol)
   Genes: (LLMG_RS05610_missing and LRATCC53608_RS09360) or LLMG_RS04850_missing
   Rhea 15441, 15442; MetaNetX MNXR97426

6. Orotate phosphoribosyltransferase, EC 2.4.2.10
   Orotidine 5'-phosphate + Diphosphate <-> Orotate + 5-Phospho-alpha-D-ribose 1-diphosphate  (cytosol)
   Genes: LRATCC53608_RS09350
   Rhea 10380, 10381; KEGG R01870; MetaNetX MNXR102231

7. Glutamine phosphoribosyldiphosphate amidotransferase, EC 2.4.2.14
   L-Glutamine + H2O + 5-Phospho-alpha-D-ribose 1-diphosphate -> L-Glutamate + Diphosphate + 5-Phospho-beta-D-ribosylamine  (cytosol)
   Genes: LRATCC53608_RS09275
   Rhea 14905, 14906; KEGG R01072; MetaNetX MNXR100287

8. Phosphoribosylglycinamide synthase, EC 6.3.4.13
   ATP + Glycine + 5-Phospho-beta-D-ribosylamine -> ADP + N1-(5-Phospho-D-ribosyl)glycinamide + H+ + Phosphate  (cytosol)
   Genes: LRATCC53608_RS09260
   KEGG R04144; MetaNetX MNXR103139

9. Orotidine-5'-phosphate decarboxylase, EC 4.1.1.23
   H+ + Orotidine 5'-phosphate -> CO2 + UMP  (cytosol)
   Genes: LRATCC53608_RS09355
   Rhea 11596, 11597; KEGG R00965; MetaNetX MNXR102190

10. Phosphoribosylaminoimidazolesuccinocarboxamide synthase, EC 6.3.2.6
   5-amino-1-(5-phospho-D-ribosyl)imidazole-4-carboxylate + L-Aspartate + ATP <-> (S)-2-[5-Amino-1-(5-phospho-D-ribosyl)imidazole-4-carboxamido]succinate + ADP + H+ + Phosphate  (cytosol)
   Genes: LRATCC53608_RS09295
   MetaNetX MNXR103158

11. Adenylosuccinate lyase, EC 4.3.2.2
   (S)-2-[5-Amino-1-(5-phospho-D-ribosyl)imidazole-4-carboxamido]succinate -> 5-Amino-1-(5-Phospho-D-ribosyl)imidazole-4-carboxamide + Fumarate  (cytosol)
   Genes: LRATCC53608_RS09300
   MetaNetX MNXR95494

12. phosphoribosylformylglycinamidine synthase, EC 6.3.5.3
   ATP + N2-Formyl-N1-(5-phospho-D-ribosyl)glycinamide + L-Glutamine + H2O -> ADP + 2-(Formamido)-N1-(5-phospho-D-ribosyl)acetamidine + L-Glutamate + 2 H+ + Phosphate  (cytosol)
   Genes: LRATCC53608_RS09280 and LRATCC53608_RS09285 and lp_2726_missing

13. Phosphoribosylaminoimidazole synthetase, EC 6.3.3.1
   ATP + 2-(Formamido)-N1-(5-phospho-D-ribosyl)acetamidine -> ADP + 5-amino-1-(5-phospho-D-ribosyl)imidazole + H+ + Phosphate  (cytosol)
   Genes: LRATCC53608_RS09270
   Rhea 23032, 23033; MetaNetX MNXR103157

14. Phosphoribosylaminoimidazole carboxylase, EC 6.3.4.18
   5-amino-1-(5-phospho-D-ribosyl)imidazole + ATP + Bicarbonate -> 5-phosphoribosyl-5-carboxyaminoimidazole + ADP + H+ + Phosphate  (cytosol)
   Genes: LRATCC53608_RS09305
   Rhea 19317, 19318; MetaNetX MNXR95644

15. YUMP synthetase
   Alpha-D-Ribose 5-phosphate + Uracil <-> H2O + Pseudouridine 5 phosphate  (cytosol)
   Genes: (LRATCC53608_RS02765 or LRATCC53608_RS06085 or llmg_2518_missing or LRATCC53608_RS06690 or LRATCC53608_RS05255 or LRATCC53608_RS00980 or LRATCC53608_RS05815) or (LRATCC53608_RS05255 or LRATCC53608_RS00980 or LRATCC53608_RS02765 or LRATCC53608_RS05815 or LRATCC53608_RS02395 or lp_1319_missing or LRATCC53608_RS06085 or LRATCC53608_RS06690)
   MetaNetX MNXR103310

16. Adenylsuccinate lyase, EC 4.3.2.2
   N6-(1,2-Dicarboxyethyl)-AMP -> AMP + Fumarate  (cytosol)
   Genes: LRATCC53608_RS09300
   Rhea 16853, 16854; KEGG R01083; MetaNetX MNXR95493

17. Adenylosuccinate synthase, EC 6.3.4.4
   L-Aspartate + GTP + IMP -> N6-(1,2-Dicarboxyethyl)-AMP + GDP + 2 H+ + Phosphate  (cytosol)
   Genes: LRATCC53608_RS00380
   Rhea 15753, 15754; KEGG R01135; MetaNetX MNXR95495

18. Guanylate kinase  GMPdATP, EC 2.7.4.8
   DATP + GMP <-> DADP + GDP  (cytosol)
   Genes: LRATCC53608_RS04130 or LRATCC53608_RS01950
   MetaNetX MNXR100145

19. GMP reductase, EC 1.7.1.7
   GMP + 2 H+ + Nicotinamide adenine dinucleotide phosphate - reduced -> IMP + Nicotinamide adenine dinucleotide phosphate + Ammonium  (cytosol)
   Genes: LRATCC53608_RS00375
   Rhea 17185, 17186; KEGG R01134; MetaNetX MNXR100382

20. IMP dehydrogenase, EC 1.1.1.205
   H2O + IMP + Nicotinamide adenine dinucleotide -> H+ + Nicotinamide adenine dinucleotide - reduced + Xanthosine 5'-phosphate  (cytosol)
   Genes: LRATCC53608_RS09405
   Rhea 11708, 11709; KEGG R01130; MetaNetX MNXR100830

21. GMP synthase, EC 6.3.5.2
   ATP + Ammonium + Xanthosine 5'-phosphate -> AMP + GMP + 2 H+ + Diphosphate  (cytosol)
   Genes: LRATCC53608_RS02045
   Rhea 18301, 18302; KEGG R01230; MetaNetX MNXR100383

22. GMP synthase, EC 6.3.5.2
   ATP + L-Glutamine + H2O + Xanthosine 5'-phosphate -> AMP + L-Glutamate + GMP + 2 H+ + Diphosphate  (cytosol)
   Genes: LRATCC53608_RS02045 or LRATCC53608_RS00630
   Rhea 11680, 11681; KEGG R01231; MetaNetX MNXR100384